One subsystem of Path2Models BMID000000142176, a genome-scale metabolic model of Gardnerella vaginalis (strain HMP9231): 21 reactions and 18 genes.
The model assigns no subsystems; reactions are grouped by the KEGG pathway of their KEGG reaction, so a group may be only a fragment of its pathway. Arrows are two-way because the pipeline did not curate directions.

reaction | equation | compartment | EC | gene rule | PMID
UTP:alpha-D-glucose-1-phosphate uridylyltransferase | H(+) + diphosphate(3-) + UDP-D-glucose(2-) <=> H(+) + UTP (3-) + alpha-D-glucose 1-phosphate(2-) | intracellular | 2.7.7.9 | HMPREF9231_0746 | -
alpha-D-Glucose 1-phosphate 1,6-phosphomutase | alpha-D-glucose 6-phosphate(2-) <=> alpha-D-glucose 1-phosphate(2-) | intracellular | 5.4.2.10, 5.4.2.2, 5.4.2.5, 5.4.2.6, 5.4.2.8 | HMPREF9231_1168 | -
UDP-glucose:alpha-D-galactose-1-phosphate uridylyltransferase | alpha-D-galactose 1-phosphate(2-) + UDP-D-glucose(2-) <=> alpha-D-glucose 1-phosphate(2-) + UDP-alpha-D-galactose | intracellular | 2.7.7.12 | HMPREF9231_0356 | -
UDP-glucose 4-epimerase | UDP-D-glucose(2-) <=> UDP-alpha-D-galactose | intracellular | 5.1.3.2 | HMPREF9231_0364 | -
UTP:alpha-D-galactose-1-phosphate uridylyltransferase | H(+) + diphosphate(3-) + UDP-alpha-D-galactose <=> H(+) + UTP (3-) + alpha-D-galactose 1-phosphate(2-) | intracellular | 2.7.7.10 | HMPREF9231_0356 | -
ATP:D-galactose 1-phosphotransferase | H(+) + alpha-D-galactose 1-phosphate(2-) + ADP <=> ATP + D-galactopyranose | intracellular | 2.7.1.6 | HMPREF9231_0357 | -
UTP:N-acetyl-alpha-D-glucosamine-1-phosphate uridylyltransferase | H(+) + diphosphate(3-) + UDP-N-acetyl-alpha-D-glucosamine(2-) <=> H(+) + UTP (3-) + N-acetyl-alpha-D-glucosamine 1-phosphate(2-) | intracellular | 2.7.7.23 | HMPREF9231_0599 | -
Acetyl-CoA:D-glucosamine-1-phosphate N-acetyltransferase | H(+) + CoA + N-acetyl-alpha-D-glucosamine 1-phosphate(2-) <=> acetyl-CoA(4-) + alpha-D-glucosamine 1-phosphate(1-) | intracellular | 2.3.1.157 | HMPREF9231_0599 | -
acetyl-CoA:D-glucosamine-6-phosphate N-acetyltransferase | H(+) + CoA + N-acetyl-D-glucosamine 6-phosphate <=> acetyl-CoA(4-) + 2-ammonio-2-deoxy-D-glucopyranose 6-phosphate(1-) | intracellular | 2.3.1.4 | HMPREF9231_0061 | -
L-glutamine:D-fructose-6-phosphate isomerase (deaminating) | L-glutamine zwitterion + beta-D-fructofuranose 6-phosphate(2-) <=> 2-ammonio-2-deoxy-D-glucopyranose 6-phosphate(1-) + L-glutamate | intracellular | 2.6.1.16 | HMPREF9231_0647 or HMPREF9231_0060 or HMPREF9231_0083 | -
D-glucosamine-6-phosphate aminohydrolase (ketol isomerizing) | H2O + 2-ammonio-2-deoxy-D-glucopyranose 6-phosphate(1-) <=> NH4(+) + beta-D-fructofuranose 6-phosphate(2-) | intracellular | 3.5.99.6 | HMPREF9231_0060 or HMPREF9231_0083 or HMPREF9231_0647 | -
alpha-D-Glucose 6-phosphate ketol-isomerase | beta-D-fructofuranose 6-phosphate(2-) <=> alpha-D-glucose 6-phosphate(2-) | intracellular | 5.3.1.9 | HMPREF9231_0314 | -
ATP:alpha-D-glucose 6-phosphotransferase | H(+) + alpha-D-glucose 6-phosphate(2-) + ADP <=> ATP + alpha-D-glucose | intracellular | 2.7.1.1, 2.7.1.2 | HMPREF9231_0053 or HMPREF9231_0774 | -
Polyphosphate:D-glucose 6-phosphotransferase | an oligophosphate + alpha-D-glucose <=> an oligophosphate + alpha-D-glucose 6-phosphate(2-) | intracellular | 2.7.1.63 | HMPREF9231_0774 or HMPREF9231_0053 | -
ATP:D-fructose 6-phosphotransferase | H(+) + ADP + beta-D-fructofuranose 6-phosphate(2-) <=> beta-D-fructofuranose + ATP | intracellular | 2.7.1.1, 2.7.1.4 | HMPREF9231_0350 | -
N-Acetyl-D-glucosamine-6-phosphate amidohydrolase | H2O + N-acetyl-D-glucosamine 6-phosphate <=> acetate + 2-ammonio-2-deoxy-D-glucopyranose 6-phosphate(1-) | intracellular | 3.5.1.25 | HMPREF9231_0061 | -
D-Glucosamine 1-phosphate 1,6-phosphomutase | alpha-D-glucosamine 1-phosphate(1-) <=> 2-ammonio-2-deoxy-D-glucopyranose 6-phosphate(1-) | intracellular | 5.4.2.10, 5.4.2.2 | HMPREF9231_1123 | -
Phosphoenolpyruvate:UDP-N-acetyl-D-glucosamine 1-carboxyvinyl-transferase | UDP-N-acetyl-alpha-D-glucosamine(2-) + phosphoenolpyruvate <=> UDP-N-acetyl-3-O-(1-carboxylatovinyl)-alpha-D-glucosamine + phosphate | intracellular | 2.5.1.7 | HMPREF9231_1225 | -
UDP-N-acetylmuramate:NADP+ oxidoreductase | H(+) + NADH(2-) + UDP-N-acetyl-3-O-(1-carboxylatovinyl)-alpha-D-glucosamine <=> UDP-N-acetyl-alpha-D-muramate + NAD(+) | intracellular | 1.1.1.158 | HMPREF9231_0227 | -
UDP-N-acetylmuramate:NADP+ oxidoreductase | H(+) + UDP-N-acetyl-3-O-(1-carboxylatovinyl)-alpha-D-glucosamine + NADPH <=> NADP(+) + UDP-N-acetyl-alpha-D-muramate | intracellular | 1.1.1.158 | HMPREF9231_0227 | -
N-Acetyl-D-glucosamine 6-phosphate 2-epimerase | N-acetyl-D-glucosamine 6-phosphate <=> N-acetyl-D-mannosamine-6-phosphate | intracellular | 5.1.3.9 | HMPREF9231_0054 | -

Subsystem: Amino sugar and nucleotide sugar metabolism